Water-water cycle in an organism or community that the file does not name (part 50 of 206)
Subsystem of Model Exported from COBRA Toolbox (emilpaulitz/PCM), a genome-scale metabolic model of an organism or community that the file does not name. It holds 4779 reactions and 70 genes.

1162. photosystem II, EC 1.10.3.9
   2 H2O, water [chloroplast] + 4 H+, proton [chloroplast] + 4 Photon [chloroplast] + 2 Plastoquinone-9 [chloroplast] + 0.00847227 prot_G00024 [chloroplast] + 0.00585607 prot_G00137 [chloroplast] + 0.00852701 prot_G00232 [chloroplast] + 0.0043989 prot_G00284 [chloroplast] + 0.00411388 prot_G00503 [chloroplast] + 0.00354605 prot_G00579 [chloroplast] + 0.00334461 prot_G00816 [chloroplast] + 0.00747528 prot_G01199 [chloroplast] + 0.0106338 prot_G01365 [chloroplast] + 0.0033811 prot_G01568 [chloroplast] + 0.0118793 prot_G01575 [chloroplast] + 0.0266649 prot_G01696 [chloroplast] + 0.0167511 prot_G01767 [chloroplast] + 0.0144323 prot_P56761 [chloroplast] + 0.00342562 prot_P56779 [chloroplast] + 0.00150243 prot_P56781 [chloroplast] + 0.0025454 prot_P56782 [chloroplast] + 0.00239724 prot_P56790 [chloroplast] + 0.00163125 prot_P60129 [chloroplast] + 0.00139477 prot_P61839 [chloroplast] + 0.00161446 prot_P62095 [chloroplast] + 0.00152104 prot_P62100 [chloroplast] + 0.00138054 prot_P62109 [chloroplast] + 0.00172321 prot_P62113 [chloroplast] => O2, oxygen [chloroplast] + 4 H+, proton [thylakoidLumen] + 2 Plastoquinol-9 [chloroplast]
   Genes: ATTanz_1_CG10110 and ATTanz_1_CG10590 and ATTanz_1_CG10940 and ATTanz_1_CG11350 and ATTanz_1_1G15490 and ATTanz_1_1G42390 and ATTanz_1_1G59910 and ATTanz_1_1G70640 and ATTanz_1_2G14190 and ATTanz_1_2G29960 and ATTanz_1_3G30260 and ATTanz_1_4G14150 and ATTanz_1_5G66040 and AtCg00070 and AtCg00080 and AtCg00220 and AtCg00270 and AtCg00300 and AtCg00550 and AtCg00560 and AtCg00570 and AtCg00580 and AtCg00690 and AtCg00700

1163. photosystem II, EC 1.10.3.9
   2 H2O, water [chloroplast] + 4 H+, proton [chloroplast] + 4 Photon [chloroplast] + 2 Plastoquinone-9 [chloroplast] + 0.00847227 prot_G00024 [chloroplast] + 0.00585607 prot_G00137 [chloroplast] + 0.00852701 prot_G00232 [chloroplast] + 0.0043989 prot_G00284 [chloroplast] + 0.00411388 prot_G00503 [chloroplast] + 0.00354605 prot_G00579 [chloroplast] + 0.00334461 prot_G00816 [chloroplast] + 0.00747528 prot_G01199 [chloroplast] + 0.0106338 prot_G01365 [chloroplast] + 0.0118793 prot_G01575 [chloroplast] + 0.0170967 prot_G01639 [chloroplast] + 0.0266649 prot_G01696 [chloroplast] + 0.0033811 prot_G01765 [chloroplast] + 0.0144323 prot_P56761 [chloroplast] + 0.00342562 prot_P56779 [chloroplast] + 0.00150243 prot_P56781 [chloroplast] + 0.0025454 prot_P56782 [chloroplast] + 0.00239724 prot_P56790 [chloroplast] + 0.00163125 prot_P60129 [chloroplast] + 0.00139477 prot_P61839 [chloroplast] + 0.00161446 prot_P62095 [chloroplast] + 0.00152104 prot_P62100 [chloroplast] + 0.00138054 prot_P62109 [chloroplast] + 0.00172321 prot_P62113 [chloroplast] => O2, oxygen [chloroplast] + 4 H+, proton [thylakoidLumen] + 2 Plastoquinol-9 [chloroplast]
   Genes: ATTanz_1_CG10110 and ATTanz_1_CG10590 and ATTanz_1_CG10930 and ATTanz_1_CG11360 and ATTanz_1_1G15490 and ATTanz_1_1G42390 and ATTanz_1_1G59910 and ATTanz_1_1G70640 and ATTanz_1_2G14190 and ATTanz_1_2G29960 and ATTanz_1_3G30260 and ATTanz_1_4G14150 and ATTanz_1_5G66040 and AtCg00070 and AtCg00080 and AtCg00220 and AtCg00270 and AtCg00300 and AtCg00550 and AtCg00560 and AtCg00570 and AtCg00580 and AtCg00690 and AtCg00700

1164. photosystem II, EC 1.10.3.9
   2 H2O, water [chloroplast] + 4 H+, proton [chloroplast] + 4 Photon [chloroplast] + 2 Plastoquinone-9 [chloroplast] + 0.00847227 prot_G00024 [chloroplast] + 0.00585607 prot_G00137 [chloroplast] + 0.00852701 prot_G00232 [chloroplast] + 0.0043989 prot_G00284 [chloroplast] + 0.00411388 prot_G00503 [chloroplast] + 0.00354605 prot_G00579 [chloroplast] + 0.00334461 prot_G00816 [chloroplast] + 0.00747528 prot_G01199 [chloroplast] + 0.0106338 prot_G01365 [chloroplast] + 0.0170967 prot_G01673 [chloroplast] + 0.0266649 prot_G01698 [chloroplast] + 0.0118793 prot_G01726 [chloroplast] + 0.0033811 prot_G01740 [chloroplast] + 0.0144323 prot_P56761 [chloroplast] + 0.00342562 prot_P56779 [chloroplast] + 0.00150243 prot_P56781 [chloroplast] + 0.0025454 prot_P56782 [chloroplast] + 0.00239724 prot_P56790 [chloroplast] + 0.00163125 prot_P60129 [chloroplast] + 0.00139477 prot_P61839 [chloroplast] + 0.00161446 prot_P62095 [chloroplast] + 0.00152104 prot_P62100 [chloroplast] + 0.00138054 prot_P62109 [chloroplast] + 0.00172321 prot_P62113 [chloroplast] => O2, oxygen [chloroplast] + 4 H+, proton [thylakoidLumen] + 2 Plastoquinol-9 [chloroplast]
   Genes: ATTanz_1_CG10040 and ATTanz_1_CG10540 and ATTanz_1_CG11160 and ATTanz_1_CG11250 and ATTanz_1_1G15490 and ATTanz_1_1G42390 and ATTanz_1_1G59910 and ATTanz_1_1G70640 and ATTanz_1_2G14190 and ATTanz_1_2G29960 and ATTanz_1_3G30260 and ATTanz_1_4G14150 and ATTanz_1_5G66040 and AtCg00070 and AtCg00080 and AtCg00220 and AtCg00270 and AtCg00300 and AtCg00550 and AtCg00560 and AtCg00570 and AtCg00580 and AtCg00690 and AtCg00700

1165. photosystem II, EC 1.10.3.9
   2 H2O, water [chloroplast] + 4 H+, proton [chloroplast] + 4 Photon [chloroplast] + 2 Plastoquinone-9 [chloroplast] + 0.00847227 prot_G00024 [chloroplast] + 0.00585607 prot_G00137 [chloroplast] + 0.00852701 prot_G00232 [chloroplast] + 0.0043989 prot_G00284 [chloroplast] + 0.00411388 prot_G00503 [chloroplast] + 0.00354605 prot_G00579 [chloroplast] + 0.00334461 prot_G00816 [chloroplast] + 0.00747528 prot_G01199 [chloroplast] + 0.0106338 prot_G01365 [chloroplast] + 0.0033811 prot_G01664 [chloroplast] + 0.0266649 prot_G01698 [chloroplast] + 0.0170967 prot_G01717 [chloroplast] + 0.0118793 prot_G01726 [chloroplast] + 0.0144323 prot_P56761 [chloroplast] + 0.00342562 prot_P56779 [chloroplast] + 0.00150243 prot_P56781 [chloroplast] + 0.0025454 prot_P56782 [chloroplast] + 0.00239724 prot_P56790 [chloroplast] + 0.00163125 prot_P60129 [chloroplast] + 0.00139477 prot_P61839 [chloroplast] + 0.00161446 prot_P62095 [chloroplast] + 0.00152104 prot_P62100 [chloroplast] + 0.00138054 prot_P62109 [chloroplast] + 0.00172321 prot_P62113 [chloroplast] => O2, oxygen [chloroplast] + 4 H+, proton [thylakoidLumen] + 2 Plastoquinol-9 [chloroplast]
   Genes: ATTanz_1_CG10040 and ATTanz_1_CG10540 and ATTanz_1_CG11150 and ATTanz_1_CG11260 and ATTanz_1_1G15490 and ATTanz_1_1G42390 and ATTanz_1_1G59910 and ATTanz_1_1G70640 and ATTanz_1_2G14190 and ATTanz_1_2G29960 and ATTanz_1_3G30260 and ATTanz_1_4G14150 and ATTanz_1_5G66040 and AtCg00070 and AtCg00080 and AtCg00220 and AtCg00270 and AtCg00300 and AtCg00550 and AtCg00560 and AtCg00570 and AtCg00580 and AtCg00690 and AtCg00700

1166. photosystem II, EC 1.10.3.9
   2 H2O, water [chloroplast] + 4 H+, proton [chloroplast] + 4 Photon [chloroplast] + 2 Plastoquinone-9 [chloroplast] + 0.00847227 prot_G00024 [chloroplast] + 0.00585607 prot_G00137 [chloroplast] + 0.00852701 prot_G00232 [chloroplast] + 0.0043989 prot_G00284 [chloroplast] + 0.00411388 prot_G00503 [chloroplast] + 0.00354605 prot_G00579 [chloroplast] + 0.00334461 prot_G00816 [chloroplast] + 0.00747528 prot_G01199 [chloroplast] + 0.0106338 prot_G01365 [chloroplast] + 0.0106965 prot_G01588 [chloroplast] + 0.0033811 prot_G01636 [chloroplast] + 0.0170967 prot_G01717 [chloroplast] + 0.014829 prot_G01779 [chloroplast] + 0.0144323 prot_P56761 [chloroplast] + 0.00342562 prot_P56779 [chloroplast] + 0.00150243 prot_P56781 [chloroplast] + 0.0025454 prot_P56782 [chloroplast] + 0.00239724 prot_P56790 [chloroplast] + 0.00163125 prot_P60129 [chloroplast] + 0.00139477 prot_P61839 [chloroplast] + 0.00161446 prot_P62095 [chloroplast] + 0.00152104 prot_P62100 [chloroplast] + 0.00138054 prot_P62109 [chloroplast] + 0.00172321 prot_P62113 [chloroplast] => O2, oxygen [chloroplast] + 4 H+, proton [thylakoidLumen] + 2 Plastoquinol-9 [chloroplast]
   Genes: ATTanz_1_CG10360 and ATTanz_1_CG10430 and ATTanz_1_CG11040 and ATTanz_1_CG11150 and ATTanz_1_1G15490 and ATTanz_1_1G42390 and ATTanz_1_1G59910 and ATTanz_1_1G70640 and ATTanz_1_2G14190 and ATTanz_1_2G29960 and ATTanz_1_3G30260 and ATTanz_1_4G14150 and ATTanz_1_5G66040 and AtCg00070 and AtCg00080 and AtCg00220 and AtCg00270 and AtCg00300 and AtCg00550 and AtCg00560 and AtCg00570 and AtCg00580 and AtCg00690 and AtCg00700

1167. photosystem II, EC 1.10.3.9
   2 H2O, water [chloroplast] + 4 H+, proton [chloroplast] + 4 Photon [chloroplast] + 2 Plastoquinone-9 [chloroplast] + 0.00847227 prot_G00024 [chloroplast] + 0.00585607 prot_G00137 [chloroplast] + 0.00852701 prot_G00232 [chloroplast] + 0.0043989 prot_G00284 [chloroplast] + 0.00411388 prot_G00503 [chloroplast] + 0.00354605 prot_G00579 [chloroplast] + 0.00334461 prot_G00816 [chloroplast] + 0.00721216 prot_G01079 [chloroplast] + 0.0106338 prot_G01365 [chloroplast] + 0.0106965 prot_G01588 [chloroplast] + 0.0266649 prot_G01619 [chloroplast] + 0.0033811 prot_G01684 [chloroplast] + 0.0170967 prot_G01731 [chloroplast] + 0.0144323 prot_P56761 [chloroplast] + 0.00342562 prot_P56779 [chloroplast] + 0.00150243 prot_P56781 [chloroplast] + 0.0025454 prot_P56782 [chloroplast] + 0.00239724 prot_P56790 [chloroplast] + 0.00163125 prot_P60129 [chloroplast] + 0.00139477 prot_P61839 [chloroplast] + 0.00161446 prot_P62095 [chloroplast] + 0.00152104 prot_P62100 [chloroplast] + 0.00138054 prot_P62109 [chloroplast] + 0.00172321 prot_P62113 [chloroplast] => O2, oxygen [chloroplast] + 4 H+, proton [thylakoidLumen] + 2 Plastoquinol-9 [chloroplast]
   Genes: ATTanz_1_CG10360 and ATTanz_1_CG10500 and ATTanz_1_CG11450 and ATTanz_1_CG11570 and ATTanz_1_1G15490 and ATTanz_1_1G42390 and ATTanz_1_1G59910 and ATTanz_1_1G70640 and ATTanz_1_2G14190 and ATTanz_1_2G29960 and ATTanz_1_3G30260 and ATTanz_1_4G28350 and ATTanz_1_5G66040 and AtCg00070 and AtCg00080 and AtCg00220 and AtCg00270 and AtCg00300 and AtCg00550 and AtCg00560 and AtCg00570 and AtCg00580 and AtCg00690 and AtCg00700

1168. photosystem II, EC 1.10.3.9
   2 H2O, water [chloroplast] + 4 H+, proton [chloroplast] + 4 Photon [chloroplast] + 2 Plastoquinone-9 [chloroplast] + 0.00847227 prot_G00024 [chloroplast] + 0.00585607 prot_G00137 [chloroplast] + 0.00852701 prot_G00232 [chloroplast] + 0.0043989 prot_G00284 [chloroplast] + 0.00411388 prot_G00503 [chloroplast] + 0.00354605 prot_G00579 [chloroplast] + 0.00334461 prot_G00816 [chloroplast] + 0.00747528 prot_G01199 [chloroplast] + 0.0106338 prot_G01365 [chloroplast] + 0.0106965 prot_G01588 [chloroplast] + 0.0170967 prot_G01601 [chloroplast] + 0.0033811 prot_G01740 [chloroplast] + 0.014829 prot_G01779 [chloroplast] + 0.0144323 prot_P56761 [chloroplast] + 0.00342562 prot_P56779 [chloroplast] + 0.00150243 prot_P56781 [chloroplast] + 0.0025454 prot_P56782 [chloroplast] + 0.00239724 prot_P56790 [chloroplast] + 0.00163125 prot_P60129 [chloroplast] + 0.00139477 prot_P61839 [chloroplast] + 0.00161446 prot_P62095 [chloroplast] + 0.00152104 prot_P62100 [chloroplast] + 0.00138054 prot_P62109 [chloroplast] + 0.00172321 prot_P62113 [chloroplast] => O2, oxygen [chloroplast] + 4 H+, proton [thylakoidLumen] + 2 Plastoquinol-9 [chloroplast]
   Genes: ATTanz_1_CG10360 and ATTanz_1_CG10430 and ATTanz_1_CG11030 and ATTanz_1_CG11160 and ATTanz_1_1G15490 and ATTanz_1_1G42390 and ATTanz_1_1G59910 and ATTanz_1_1G70640 and ATTanz_1_2G14190 and ATTanz_1_2G29960 and ATTanz_1_3G30260 and ATTanz_1_4G14150 and ATTanz_1_5G66040 and AtCg00070 and AtCg00080 and AtCg00220 and AtCg00270 and AtCg00300 and AtCg00550 and AtCg00560 and AtCg00570 and AtCg00580 and AtCg00690 and AtCg00700

1169. photosystem II, EC 1.10.3.9
   2 H2O, water [chloroplast] + 4 H+, proton [chloroplast] + 4 Photon [chloroplast] + 2 Plastoquinone-9 [chloroplast] + 0.00847227 prot_G00024 [chloroplast] + 0.00585607 prot_G00137 [chloroplast] + 0.00852701 prot_G00232 [chloroplast] + 0.0043989 prot_G00284 [chloroplast] + 0.00411388 prot_G00503 [chloroplast] + 0.00354605 prot_G00579 [chloroplast] + 0.00334461 prot_G00816 [chloroplast] + 0.00747528 prot_G01199 [chloroplast] + 0.0106338 prot_G01365 [chloroplast] + 0.0033811 prot_G01568 [chloroplast] + 0.0106965 prot_G01588 [chloroplast] + 0.0170967 prot_G01673 [chloroplast] + 0.014829 prot_G01779 [chloroplast] + 0.0144323 prot_P56761 [chloroplast] + 0.00342562 prot_P56779 [chloroplast] + 0.00150243 prot_P56781 [chloroplast] + 0.0025454 prot_P56782 [chloroplast] + 0.00239724 prot_P56790 [chloroplast] + 0.00163125 prot_P60129 [chloroplast] + 0.00139477 prot_P61839 [chloroplast] + 0.00161446 prot_P62095 [chloroplast] + 0.00152104 prot_P62100 [chloroplast] + 0.00138054 prot_P62109 [chloroplast] + 0.00172321 prot_P62113 [chloroplast] => O2, oxygen [chloroplast] + 4 H+, proton [thylakoidLumen] + 2 Plastoquinol-9 [chloroplast]
   Genes: ATTanz_1_CG10360 and ATTanz_1_CG10430 and ATTanz_1_CG10940 and ATTanz_1_CG11250 and ATTanz_1_1G15490 and ATTanz_1_1G42390 and ATTanz_1_1G59910 and ATTanz_1_1G70640 and ATTanz_1_2G14190 and ATTanz_1_2G29960 and ATTanz_1_3G30260 and ATTanz_1_4G14150 and ATTanz_1_5G66040 and AtCg00070 and AtCg00080 and AtCg00220 and AtCg00270 and AtCg00300 and AtCg00550 and AtCg00560 and AtCg00570 and AtCg00580 and AtCg00690 and AtCg00700

1170. photosystem II, EC 1.10.3.9
   2 H2O, water [chloroplast] + 4 H+, proton [chloroplast] + 4 Photon [chloroplast] + 2 Plastoquinone-9 [chloroplast] + 0.00847227 prot_G00024 [chloroplast] + 0.00585607 prot_G00137 [chloroplast] + 0.00852701 prot_G00232 [chloroplast] + 0.0043989 prot_G00284 [chloroplast] + 0.00411388 prot_G00503 [chloroplast] + 0.00354605 prot_G00579 [chloroplast] + 0.00334461 prot_G00816 [chloroplast] + 0.00747528 prot_G01199 [chloroplast] + 0.0106338 prot_G01365 [chloroplast] + 0.0106965 prot_G01588 [chloroplast] + 0.0170967 prot_G01639 [chloroplast] + 0.0033811 prot_G01664 [chloroplast] + 0.014829 prot_G01779 [chloroplast] + 0.0144323 prot_P56761 [chloroplast] + 0.00342562 prot_P56779 [chloroplast] + 0.00150243 prot_P56781 [chloroplast] + 0.0025454 prot_P56782 [chloroplast] + 0.00239724 prot_P56790 [chloroplast] + 0.00163125 prot_P60129 [chloroplast] + 0.00139477 prot_P61839 [chloroplast] + 0.00161446 prot_P62095 [chloroplast] + 0.00152104 prot_P62100 [chloroplast] + 0.00138054 prot_P62109 [chloroplast] + 0.00172321 prot_P62113 [chloroplast] => O2, oxygen [chloroplast] + 4 H+, proton [thylakoidLumen] + 2 Plastoquinol-9 [chloroplast]
   Genes: ATTanz_1_CG10360 and ATTanz_1_CG10430 and ATTanz_1_CG10930 and ATTanz_1_CG11260 and ATTanz_1_1G15490 and ATTanz_1_1G42390 and ATTanz_1_1G59910 and ATTanz_1_1G70640 and ATTanz_1_2G14190 and ATTanz_1_2G29960 and ATTanz_1_3G30260 and ATTanz_1_4G14150 and ATTanz_1_5G66040 and AtCg00070 and AtCg00080 and AtCg00220 and AtCg00270 and AtCg00300 and AtCg00550 and AtCg00560 and AtCg00570 and AtCg00580 and AtCg00690 and AtCg00700

1171. photosystem II, EC 1.10.3.9
   2 H2O, water [chloroplast] + 4 H+, proton [chloroplast] + 4 Photon [chloroplast] + 2 Plastoquinone-9 [chloroplast] + 0.00847227 prot_G00024 [chloroplast] + 0.00585607 prot_G00137 [chloroplast] + 0.00852701 prot_G00232 [chloroplast] + 0.0043989 prot_G00284 [chloroplast] + 0.00411388 prot_G00503 [chloroplast] + 0.00354605 prot_G00579 [chloroplast] + 0.00334461 prot_G00816 [chloroplast] + 0.00747528 prot_G01199 [chloroplast] + 0.0106338 prot_G01365 [chloroplast] + 0.0162694 prot_G01576 [chloroplast] + 0.0106965 prot_G01588 [chloroplast] + 0.0033811 prot_G01722 [chloroplast] + 0.014829 prot_G01779 [chloroplast] + 0.0144323 prot_P56761 [chloroplast] + 0.00342562 prot_P56779 [chloroplast] + 0.00150243 prot_P56781 [chloroplast] + 0.0025454 prot_P56782 [chloroplast] + 0.00239724 prot_P56790 [chloroplast] + 0.00163125 prot_P60129 [chloroplast] + 0.00139477 prot_P61839 [chloroplast] + 0.00161446 prot_P62095 [chloroplast] + 0.00152104 prot_P62100 [chloroplast] + 0.00138054 prot_P62109 [chloroplast] + 0.00172321 prot_P62113 [chloroplast] => O2, oxygen [chloroplast] + 4 H+, proton [thylakoidLumen] + 2 Plastoquinol-9 [chloroplast]
   Genes: ATTanz_1_CG10360 and ATTanz_1_CG10430 and ATTanz_1_CG10730 and ATTanz_1_CG11460 and ATTanz_1_1G15490 and ATTanz_1_1G42390 and ATTanz_1_1G59910 and ATTanz_1_1G70640 and ATTanz_1_2G14190 and ATTanz_1_2G29960 and ATTanz_1_3G30260 and ATTanz_1_4G14150 and ATTanz_1_5G66040 and AtCg00070 and AtCg00080 and AtCg00220 and AtCg00270 and AtCg00300 and AtCg00550 and AtCg00560 and AtCg00570 and AtCg00580 and AtCg00690 and AtCg00700

1172. photosystem II, EC 1.10.3.9
   2 H2O, water [chloroplast] + 4 H+, proton [chloroplast] + 4 Photon [chloroplast] + 2 Plastoquinone-9 [chloroplast] + 0.00847227 prot_G00024 [chloroplast] + 0.00585607 prot_G00137 [chloroplast] + 0.00852701 prot_G00232 [chloroplast] + 0.0043989 prot_G00284 [chloroplast] + 0.00411388 prot_G00503 [chloroplast] + 0.00354605 prot_G00579 [chloroplast] + 0.00334461 prot_G00816 [chloroplast] + 0.00747528 prot_G01199 [chloroplast] + 0.0106338 prot_G01365 [chloroplast] + 0.0033811 prot_G01568 [chloroplast] + 0.0118793 prot_G01589 [chloroplast] + 0.0266649 prot_G01696 [chloroplast] + 0.0170967 prot_G01717 [chloroplast] + 0.0144323 prot_P56761 [chloroplast] + 0.00342562 prot_P56779 [chloroplast] + 0.00150243 prot_P56781 [chloroplast] + 0.0025454 prot_P56782 [chloroplast] + 0.00239724 prot_P56790 [chloroplast] + 0.00163125 prot_P60129 [chloroplast] + 0.00139477 prot_P61839 [chloroplast] + 0.00161446 prot_P62095 [chloroplast] + 0.00152104 prot_P62100 [chloroplast] + 0.00138054 prot_P62109 [chloroplast] + 0.00172321 prot_P62113 [chloroplast] => O2, oxygen [chloroplast] + 4 H+, proton [thylakoidLumen] + 2 Plastoquinol-9 [chloroplast]
   Genes: ATTanz_1_CG10300 and ATTanz_1_CG10590 and ATTanz_1_CG10940 and ATTanz_1_CG11150 and ATTanz_1_1G15490 and ATTanz_1_1G42390 and ATTanz_1_1G59910 and ATTanz_1_1G70640 and ATTanz_1_2G14190 and ATTanz_1_2G29960 and ATTanz_1_3G30260 and ATTanz_1_4G14150 and ATTanz_1_5G66040 and AtCg00070 and AtCg00080 and AtCg00220 and AtCg00270 and AtCg00300 and AtCg00550 and AtCg00560 and AtCg00570 and AtCg00580 and AtCg00690 and AtCg00700

1173. photosystem II, EC 1.10.3.9
   2 H2O, water [chloroplast] + 4 H+, proton [chloroplast] + 4 Photon [chloroplast] + 2 Plastoquinone-9 [chloroplast] + 0.00847227 prot_G00024 [chloroplast] + 0.00585607 prot_G00137 [chloroplast] + 0.00852701 prot_G00232 [chloroplast] + 0.0043989 prot_G00284 [chloroplast] + 0.00411388 prot_G00503 [chloroplast] + 0.00354605 prot_G00579 [chloroplast] + 0.00334461 prot_G00816 [chloroplast] + 0.00747528 prot_G01199 [chloroplast] + 0.0106338 prot_G01365 [chloroplast] + 0.0118793 prot_G01589 [chloroplast] + 0.0170967 prot_G01639 [chloroplast] + 0.0266649 prot_G01696 [chloroplast] + 0.0033811 prot_G01740 [chloroplast] + 0.0144323 prot_P56761 [chloroplast] + 0.00342562 prot_P56779 [chloroplast] + 0.00150243 prot_P56781 [chloroplast] + 0.0025454 prot_P56782 [chloroplast] + 0.00239724 prot_P56790 [chloroplast] + 0.00163125 prot_P60129 [chloroplast] + 0.00139477 prot_P61839 [chloroplast] + 0.00161446 prot_P62095 [chloroplast] + 0.00152104 prot_P62100 [chloroplast] + 0.00138054 prot_P62109 [chloroplast] + 0.00172321 prot_P62113 [chloroplast] => O2, oxygen [chloroplast] + 4 H+, proton [thylakoidLumen] + 2 Plastoquinol-9 [chloroplast]
   Genes: ATTanz_1_CG10300 and ATTanz_1_CG10590 and ATTanz_1_CG10930 and ATTanz_1_CG11160 and ATTanz_1_1G15490 and ATTanz_1_1G42390 and ATTanz_1_1G59910 and ATTanz_1_1G70640 and ATTanz_1_2G14190 and ATTanz_1_2G29960 and ATTanz_1_3G30260 and ATTanz_1_4G14150 and ATTanz_1_5G66040 and AtCg00070 and AtCg00080 and AtCg00220 and AtCg00270 and AtCg00300 and AtCg00550 and AtCg00560 and AtCg00570 and AtCg00580 and AtCg00690 and AtCg00700

1174. photosystem II, EC 1.10.3.9
   2 H2O, water [chloroplast] + 4 H+, proton [chloroplast] + 4 Photon [chloroplast] + 2 Plastoquinone-9 [chloroplast] + 0.00847227 prot_G00024 [chloroplast] + 0.00585607 prot_G00137 [chloroplast] + 0.00852701 prot_G00232 [chloroplast] + 0.0043989 prot_G00284 [chloroplast] + 0.00411388 prot_G00503 [chloroplast] + 0.00354605 prot_G00579 [chloroplast] + 0.00334461 prot_G00816 [chloroplast] + 0.00747528 prot_G01199 [chloroplast] + 0.0106338 prot_G01365 [chloroplast] + 0.0162694 prot_G01576 [chloroplast] + 0.0118793 prot_G01589 [chloroplast] + 0.0266649 prot_G01696 [chloroplast] + 0.0033811 prot_G01765 [chloroplast] + 0.0144323 prot_P56761 [chloroplast] + 0.00342562 prot_P56779 [chloroplast] + 0.00150243 prot_P56781 [chloroplast] + 0.0025454 prot_P56782 [chloroplast] + 0.00239724 prot_P56790 [chloroplast] + 0.00163125 prot_P60129 [chloroplast] + 0.00139477 prot_P61839 [chloroplast] + 0.00161446 prot_P62095 [chloroplast] + 0.00152104 prot_P62100 [chloroplast] + 0.00138054 prot_P62109 [chloroplast] + 0.00172321 prot_P62113 [chloroplast] => O2, oxygen [chloroplast] + 4 H+, proton [thylakoidLumen] + 2 Plastoquinol-9 [chloroplast]
   Genes: ATTanz_1_CG10300 and ATTanz_1_CG10590 and ATTanz_1_CG10730 and ATTanz_1_CG11360 and ATTanz_1_1G15490 and ATTanz_1_1G42390 and ATTanz_1_1G59910 and ATTanz_1_1G70640 and ATTanz_1_2G14190 and ATTanz_1_2G29960 and ATTanz_1_3G30260 and ATTanz_1_4G14150 and ATTanz_1_5G66040 and AtCg00070 and AtCg00080 and AtCg00220 and AtCg00270 and AtCg00300 and AtCg00550 and AtCg00560 and AtCg00570 and AtCg00580 and AtCg00690 and AtCg00700

1175. photosystem II, EC 1.10.3.9
   2 H2O, water [chloroplast] + 4 H+, proton [chloroplast] + 4 Photon [chloroplast] + 2 Plastoquinone-9 [chloroplast] + 0.00847227 prot_G00024 [chloroplast] + 0.00585607 prot_G00137 [chloroplast] + 0.00852701 prot_G00232 [chloroplast] + 0.0043989 prot_G00284 [chloroplast] + 0.00411388 prot_G00503 [chloroplast] + 0.00354605 prot_G00579 [chloroplast] + 0.00334461 prot_G00816 [chloroplast] + 0.00747528 prot_G01199 [chloroplast] + 0.0106338 prot_G01365 [chloroplast] + 0.0266649 prot_G01619 [chloroplast] + 0.0033811 prot_G01636 [chloroplast] + 0.0170967 prot_G01673 [chloroplast] + 0.0118793 prot_G01706 [chloroplast] + 0.0144323 prot_P56761 [chloroplast] + 0.00342562 prot_P56779 [chloroplast] + 0.00150243 prot_P56781 [chloroplast] + 0.0025454 prot_P56782 [chloroplast] + 0.00239724 prot_P56790 [chloroplast] + 0.00163125 prot_P60129 [chloroplast] + 0.00139477 prot_P61839 [chloroplast] + 0.00161446 prot_P62095 [chloroplast] + 0.00152104 prot_P62100 [chloroplast] + 0.00138054 prot_P62109 [chloroplast] + 0.00172321 prot_P62113 [chloroplast] => O2, oxygen [chloroplast] + 4 H+, proton [thylakoidLumen] + 2 Plastoquinol-9 [chloroplast]
   Genes: ATTanz_1_CG10190 and ATTanz_1_CG10500 and ATTanz_1_CG11040 and ATTanz_1_CG11250 and ATTanz_1_1G15490 and ATTanz_1_1G42390 and ATTanz_1_1G59910 and ATTanz_1_1G70640 and ATTanz_1_2G14190 and ATTanz_1_2G29960 and ATTanz_1_3G30260 and ATTanz_1_4G14150 and ATTanz_1_5G66040 and AtCg00070 and AtCg00080 and AtCg00220 and AtCg00270 and AtCg00300 and AtCg00550 and AtCg00560 and AtCg00570 and AtCg00580 and AtCg00690 and AtCg00700

1176. photosystem II, EC 1.10.3.9
   2 H2O, water [chloroplast] + 4 H+, proton [chloroplast] + 4 Photon [chloroplast] + 2 Plastoquinone-9 [chloroplast] + 0.00847227 prot_G00024 [chloroplast] + 0.00585607 prot_G00137 [chloroplast] + 0.00852701 prot_G00232 [chloroplast] + 0.0043989 prot_G00284 [chloroplast] + 0.00411388 prot_G00503 [chloroplast] + 0.00354605 prot_G00579 [chloroplast] + 0.00334461 prot_G00816 [chloroplast] + 0.00747528 prot_G01199 [chloroplast] + 0.0106338 prot_G01365 [chloroplast] + 0.0170967 prot_G01601 [chloroplast] + 0.0266649 prot_G01619 [chloroplast] + 0.0033811 prot_G01664 [chloroplast] + 0.0118793 prot_G01706 [chloroplast] + 0.0144323 prot_P56761 [chloroplast] + 0.00342562 prot_P56779 [chloroplast] + 0.00150243 prot_P56781 [chloroplast] + 0.0025454 prot_P56782 [chloroplast] + 0.00239724 prot_P56790 [chloroplast] + 0.00163125 prot_P60129 [chloroplast] + 0.00139477 prot_P61839 [chloroplast] + 0.00161446 prot_P62095 [chloroplast] + 0.00152104 prot_P62100 [chloroplast] + 0.00138054 prot_P62109 [chloroplast] + 0.00172321 prot_P62113 [chloroplast] => O2, oxygen [chloroplast] + 4 H+, proton [thylakoidLumen] + 2 Plastoquinol-9 [chloroplast]
   Genes: ATTanz_1_CG10190 and ATTanz_1_CG10500 and ATTanz_1_CG11030 and ATTanz_1_CG11260 and ATTanz_1_1G15490 and ATTanz_1_1G42390 and ATTanz_1_1G59910 and ATTanz_1_1G70640 and ATTanz_1_2G14190 and ATTanz_1_2G29960 and ATTanz_1_3G30260 and ATTanz_1_4G14150 and ATTanz_1_5G66040 and AtCg00070 and AtCg00080 and AtCg00220 and AtCg00270 and AtCg00300 and AtCg00550 and AtCg00560 and AtCg00570 and AtCg00580 and AtCg00690 and AtCg00700

1177. photosystem II, EC 1.10.3.9
   2 H2O, water [chloroplast] + 4 H+, proton [chloroplast] + 4 Photon [chloroplast] + 2 Plastoquinone-9 [chloroplast] + 0.00847227 prot_G00024 [chloroplast] + 0.00585607 prot_G00137 [chloroplast] + 0.00852701 prot_G00232 [chloroplast] + 0.0043989 prot_G00284 [chloroplast] + 0.00411388 prot_G00503 [chloroplast] + 0.00354605 prot_G00579 [chloroplast] + 0.00334461 prot_G00816 [chloroplast] + 0.00747528 prot_G01199 [chloroplast] + 0.0106338 prot_G01365 [chloroplast] + 0.0033811 prot_G01568 [chloroplast] + 0.0266649 prot_G01619 [chloroplast] + 0.0118793 prot_G01706 [chloroplast] + 0.0167511 prot_G01767 [chloroplast] + 0.0144323 prot_P56761 [chloroplast] + 0.00342562 prot_P56779 [chloroplast] + 0.00150243 prot_P56781 [chloroplast] + 0.0025454 prot_P56782 [chloroplast] + 0.00239724 prot_P56790 [chloroplast] + 0.00163125 prot_P60129 [chloroplast] + 0.00139477 prot_P61839 [chloroplast] + 0.00161446 prot_P62095 [chloroplast] + 0.00152104 prot_P62100 [chloroplast] + 0.00138054 prot_P62109 [chloroplast] + 0.00172321 prot_P62113 [chloroplast] => O2, oxygen [chloroplast] + 4 H+, proton [thylakoidLumen] + 2 Plastoquinol-9 [chloroplast]
   Genes: ATTanz_1_CG10190 and ATTanz_1_CG10500 and ATTanz_1_CG10940 and ATTanz_1_CG11350 and ATTanz_1_1G15490 and ATTanz_1_1G42390 and ATTanz_1_1G59910 and ATTanz_1_1G70640 and ATTanz_1_2G14190 and ATTanz_1_2G29960 and ATTanz_1_3G30260 and ATTanz_1_4G14150 and ATTanz_1_5G66040 and AtCg00070 and AtCg00080 and AtCg00220 and AtCg00270 and AtCg00300 and AtCg00550 and AtCg00560 and AtCg00570 and AtCg00580 and AtCg00690 and AtCg00700

1178. photosystem II, EC 1.10.3.9
   2 H2O, water [chloroplast] + 4 H+, proton [chloroplast] + 4 Photon [chloroplast] + 2 Plastoquinone-9 [chloroplast] + 0.00847227 prot_G00024 [chloroplast] + 0.00585607 prot_G00137 [chloroplast] + 0.00852701 prot_G00232 [chloroplast] + 0.0043989 prot_G00284 [chloroplast] + 0.00411388 prot_G00503 [chloroplast] + 0.00354605 prot_G00579 [chloroplast] + 0.00334461 prot_G00816 [chloroplast] + 0.00721216 prot_G01079 [chloroplast] + 0.0106338 prot_G01365 [chloroplast] + 0.0266649 prot_G01619 [chloroplast] + 0.0033811 prot_G01684 [chloroplast] + 0.0170967 prot_G01731 [chloroplast] + 0.0118793 prot_G01761 [chloroplast] + 0.0144323 prot_P56761 [chloroplast] + 0.00342562 prot_P56779 [chloroplast] + 0.00150243 prot_P56781 [chloroplast] + 0.0025454 prot_P56782 [chloroplast] + 0.00239724 prot_P56790 [chloroplast] + 0.00163125 prot_P60129 [chloroplast] + 0.00139477 prot_P61839 [chloroplast] + 0.00161446 prot_P62095 [chloroplast] + 0.00152104 prot_P62100 [chloroplast] + 0.00138054 prot_P62109 [chloroplast] + 0.00172321 prot_P62113 [chloroplast] => O2, oxygen [chloroplast] + 4 H+, proton [thylakoidLumen] + 2 Plastoquinol-9 [chloroplast]
   Genes: ATTanz_1_CG10500 and ATTanz_1_CG11450 and ATTanz_1_CG11570 and ATTanz_1_CG12230 and ATTanz_1_1G15490 and ATTanz_1_1G42390 and ATTanz_1_1G59910 and ATTanz_1_1G70640 and ATTanz_1_2G14190 and ATTanz_1_2G29960 and ATTanz_1_3G30260 and ATTanz_1_4G28350 and ATTanz_1_5G66040 and AtCg00070 and AtCg00080 and AtCg00220 and AtCg00270 and AtCg00300 and AtCg00550 and AtCg00560 and AtCg00570 and AtCg00580 and AtCg00690 and AtCg00700

1179. photosystem II, EC 1.10.3.9
   2 H2O, water [chloroplast] + 4 H+, proton [chloroplast] + 4 Photon [chloroplast] + 2 Plastoquinone-9 [chloroplast] + 0.00847227 prot_G00024 [chloroplast] + 0.00585607 prot_G00137 [chloroplast] + 0.00852701 prot_G00232 [chloroplast] + 0.0043989 prot_G00284 [chloroplast] + 0.00411388 prot_G00503 [chloroplast] + 0.00354605 prot_G00579 [chloroplast] + 0.00334461 prot_G00816 [chloroplast] + 0.00721216 prot_G01079 [chloroplast] + 0.0106338 prot_G01365 [chloroplast] + 0.0266649 prot_G01619 [chloroplast] + 0.0170967 prot_G01731 [chloroplast] + 0.0118793 prot_G01761 [chloroplast] + 0.0033811 prot_G01765 [chloroplast] + 0.0144323 prot_P56761 [chloroplast] + 0.00342562 prot_P56779 [chloroplast] + 0.00150243 prot_P56781 [chloroplast] + 0.0025454 prot_P56782 [chloroplast] + 0.00239724 prot_P56790 [chloroplast] + 0.00163125 prot_P60129 [chloroplast] + 0.00139477 prot_P61839 [chloroplast] + 0.00161446 prot_P62095 [chloroplast] + 0.00152104 prot_P62100 [chloroplast] + 0.00138054 prot_P62109 [chloroplast] + 0.00172321 prot_P62113 [chloroplast] => O2, oxygen [chloroplast] + 4 H+, proton [thylakoidLumen] + 2 Plastoquinol-9 [chloroplast]
   Genes: ATTanz_1_CG10500 and ATTanz_1_CG11360 and ATTanz_1_CG11450 and ATTanz_1_CG12230 and ATTanz_1_1G15490 and ATTanz_1_1G42390 and ATTanz_1_1G59910 and ATTanz_1_1G70640 and ATTanz_1_2G14190 and ATTanz_1_2G29960 and ATTanz_1_3G30260 and ATTanz_1_4G28350 and ATTanz_1_5G66040 and AtCg00070 and AtCg00080 and AtCg00220 and AtCg00270 and AtCg00300 and AtCg00550 and AtCg00560 and AtCg00570 and AtCg00580 and AtCg00690 and AtCg00700

1180. photosystem II, EC 1.10.3.9
   2 H2O, water [chloroplast] + 4 H+, proton [chloroplast] + 4 Photon [chloroplast] + 2 Plastoquinone-9 [chloroplast] + 0.00847227 prot_G00024 [chloroplast] + 0.00585607 prot_G00137 [chloroplast] + 0.00852701 prot_G00232 [chloroplast] + 0.0043989 prot_G00284 [chloroplast] + 0.00411388 prot_G00503 [chloroplast] + 0.00354605 prot_G00579 [chloroplast] + 0.00334461 prot_G00816 [chloroplast] + 0.00721216 prot_G01079 [chloroplast] + 0.0106338 prot_G01365 [chloroplast] + 0.0106965 prot_G01588 [chloroplast] + 0.0033811 prot_G01684 [chloroplast] + 0.0266649 prot_G01696 [chloroplast] + 0.0167511 prot_G01767 [chloroplast] + 0.0144323 prot_P56761 [chloroplast] + 0.00342562 prot_P56779 [chloroplast] + 0.00150243 prot_P56781 [chloroplast] + 0.0025454 prot_P56782 [chloroplast] + 0.00239724 prot_P56790 [chloroplast] + 0.00163125 prot_P60129 [chloroplast] + 0.00139477 prot_P61839 [chloroplast] + 0.00161446 prot_P62095 [chloroplast] + 0.00152104 prot_P62100 [chloroplast] + 0.00138054 prot_P62109 [chloroplast] + 0.00172321 prot_P62113 [chloroplast] => O2, oxygen [chloroplast] + 4 H+, proton [thylakoidLumen] + 2 Plastoquinol-9 [chloroplast]
   Genes: ATTanz_1_CG10360 and ATTanz_1_CG10590 and ATTanz_1_CG11350 and ATTanz_1_CG11570 and ATTanz_1_1G15490 and ATTanz_1_1G42390 and ATTanz_1_1G59910 and ATTanz_1_1G70640 and ATTanz_1_2G14190 and ATTanz_1_2G29960 and ATTanz_1_3G30260 and ATTanz_1_4G28350 and ATTanz_1_5G66040 and AtCg00070 and AtCg00080 and AtCg00220 and AtCg00270 and AtCg00300 and AtCg00550 and AtCg00560 and AtCg00570 and AtCg00580 and AtCg00690 and AtCg00700

1181. photosystem II, EC 1.10.3.9
   2 H2O, water [chloroplast] + 4 H+, proton [chloroplast] + 4 Photon [chloroplast] + 2 Plastoquinone-9 [chloroplast] + 0.00847227 prot_G00024 [chloroplast] + 0.00585607 prot_G00137 [chloroplast] + 0.00852701 prot_G00232 [chloroplast] + 0.0043989 prot_G00284 [chloroplast] + 0.00411388 prot_G00503 [chloroplast] + 0.00354605 prot_G00579 [chloroplast] + 0.00334461 prot_G00816 [chloroplast] + 0.00747528 prot_G01199 [chloroplast] + 0.0106338 prot_G01365 [chloroplast] + 0.0266649 prot_G01619 [chloroplast] + 0.0170967 prot_G01639 [chloroplast] + 0.0118793 prot_G01706 [chloroplast] + 0.0033811 prot_G01765 [chloroplast] + 0.0144323 prot_P56761 [chloroplast] + 0.00342562 prot_P56779 [chloroplast] + 0.00150243 prot_P56781 [chloroplast] + 0.0025454 prot_P56782 [chloroplast] + 0.00239724 prot_P56790 [chloroplast] + 0.00163125 prot_P60129 [chloroplast] + 0.00139477 prot_P61839 [chloroplast] + 0.00161446 prot_P62095 [chloroplast] + 0.00152104 prot_P62100 [chloroplast] + 0.00138054 prot_P62109 [chloroplast] + 0.00172321 prot_P62113 [chloroplast] => O2, oxygen [chloroplast] + 4 H+, proton [thylakoidLumen] + 2 Plastoquinol-9 [chloroplast]
   Genes: ATTanz_1_CG10190 and ATTanz_1_CG10500 and ATTanz_1_CG10930 and ATTanz_1_CG11360 and ATTanz_1_1G15490 and ATTanz_1_1G42390 and ATTanz_1_1G59910 and ATTanz_1_1G70640 and ATTanz_1_2G14190 and ATTanz_1_2G29960 and ATTanz_1_3G30260 and ATTanz_1_4G14150 and ATTanz_1_5G66040 and AtCg00070 and AtCg00080 and AtCg00220 and AtCg00270 and AtCg00300 and AtCg00550 and AtCg00560 and AtCg00570 and AtCg00580 and AtCg00690 and AtCg00700

1182. photosystem II, EC 1.10.3.9
   2 H2O, water [chloroplast] + 4 H+, proton [chloroplast] + 4 Photon [chloroplast] + 2 Plastoquinone-9 [chloroplast] + 0.00847227 prot_G00024 [chloroplast] + 0.00585607 prot_G00137 [chloroplast] + 0.00852701 prot_G00232 [chloroplast] + 0.0043989 prot_G00284 [chloroplast] + 0.00411388 prot_G00503 [chloroplast] + 0.00354605 prot_G00579 [chloroplast] + 0.00334461 prot_G00816 [chloroplast] + 0.00747528 prot_G01199 [chloroplast] + 0.0106338 prot_G01365 [chloroplast] + 0.0033811 prot_G01664 [chloroplast] + 0.0170967 prot_G01673 [chloroplast] + 0.0118793 prot_G01726 [chloroplast] + 0.014829 prot_G01779 [chloroplast] + 0.0144323 prot_P56761 [chloroplast] + 0.00342562 prot_P56779 [chloroplast] + 0.00150243 prot_P56781 [chloroplast] + 0.0025454 prot_P56782 [chloroplast] + 0.00239724 prot_P56790 [chloroplast] + 0.00163125 prot_P60129 [chloroplast] + 0.00139477 prot_P61839 [chloroplast] + 0.00161446 prot_P62095 [chloroplast] + 0.00152104 prot_P62100 [chloroplast] + 0.00138054 prot_P62109 [chloroplast] + 0.00172321 prot_P62113 [chloroplast] => O2, oxygen [chloroplast] + 4 H+, proton [thylakoidLumen] + 2 Plastoquinol-9 [chloroplast]
   Genes: ATTanz_1_CG10040 and ATTanz_1_CG10430 and ATTanz_1_CG11250 and ATTanz_1_CG11260 and ATTanz_1_1G15490 and ATTanz_1_1G42390 and ATTanz_1_1G59910 and ATTanz_1_1G70640 and ATTanz_1_2G14190 and ATTanz_1_2G29960 and ATTanz_1_3G30260 and ATTanz_1_4G14150 and ATTanz_1_5G66040 and AtCg00070 and AtCg00080 and AtCg00220 and AtCg00270 and AtCg00300 and AtCg00550 and AtCg00560 and AtCg00570 and AtCg00580 and AtCg00690 and AtCg00700

1183. photosystem II, EC 1.10.3.9
   2 H2O, water [chloroplast] + 4 H+, proton [chloroplast] + 4 Photon [chloroplast] + 2 Plastoquinone-9 [chloroplast] + 0.00847227 prot_G00024 [chloroplast] + 0.00585607 prot_G00137 [chloroplast] + 0.00852701 prot_G00232 [chloroplast] + 0.0043989 prot_G00284 [chloroplast] + 0.00411388 prot_G00503 [chloroplast] + 0.00354605 prot_G00579 [chloroplast] + 0.00334461 prot_G00816 [chloroplast] + 0.00747528 prot_G01199 [chloroplast] + 0.0106338 prot_G01365 [chloroplast] + 0.0118793 prot_G01726 [chloroplast] + 0.0033811 prot_G01740 [chloroplast] + 0.0167511 prot_G01767 [chloroplast] + 0.014829 prot_G01779 [chloroplast] + 0.0144323 prot_P56761 [chloroplast] + 0.00342562 prot_P56779 [chloroplast] + 0.00150243 prot_P56781 [chloroplast] + 0.0025454 prot_P56782 [chloroplast] + 0.00239724 prot_P56790 [chloroplast] + 0.00163125 prot_P60129 [chloroplast] + 0.00139477 prot_P61839 [chloroplast] + 0.00161446 prot_P62095 [chloroplast] + 0.00152104 prot_P62100 [chloroplast] + 0.00138054 prot_P62109 [chloroplast] + 0.00172321 prot_P62113 [chloroplast] => O2, oxygen [chloroplast] + 4 H+, proton [thylakoidLumen] + 2 Plastoquinol-9 [chloroplast]
   Genes: ATTanz_1_CG10040 and ATTanz_1_CG10430 and ATTanz_1_CG11160 and ATTanz_1_CG11350 and ATTanz_1_1G15490 and ATTanz_1_1G42390 and ATTanz_1_1G59910 and ATTanz_1_1G70640 and ATTanz_1_2G14190 and ATTanz_1_2G29960 and ATTanz_1_3G30260 and ATTanz_1_4G14150 and ATTanz_1_5G66040 and AtCg00070 and AtCg00080 and AtCg00220 and AtCg00270 and AtCg00300 and AtCg00550 and AtCg00560 and AtCg00570 and AtCg00580 and AtCg00690 and AtCg00700

1184. photosystem II, EC 1.10.3.9
   2 H2O, water [chloroplast] + 4 H+, proton [chloroplast] + 4 Photon [chloroplast] + 2 Plastoquinone-9 [chloroplast] + 0.00847227 prot_G00024 [chloroplast] + 0.00585607 prot_G00137 [chloroplast] + 0.00852701 prot_G00232 [chloroplast] + 0.0043989 prot_G00284 [chloroplast] + 0.00411388 prot_G00503 [chloroplast] + 0.00354605 prot_G00579 [chloroplast] + 0.00334461 prot_G00816 [chloroplast] + 0.00747528 prot_G01199 [chloroplast] + 0.0106338 prot_G01365 [chloroplast] + 0.0170967 prot_G01717 [chloroplast] + 0.0118793 prot_G01726 [chloroplast] + 0.0033811 prot_G01765 [chloroplast] + 0.014829 prot_G01779 [chloroplast] + 0.0144323 prot_P56761 [chloroplast] + 0.00342562 prot_P56779 [chloroplast] + 0.00150243 prot_P56781 [chloroplast] + 0.0025454 prot_P56782 [chloroplast] + 0.00239724 prot_P56790 [chloroplast] + 0.00163125 prot_P60129 [chloroplast] + 0.00139477 prot_P61839 [chloroplast] + 0.00161446 prot_P62095 [chloroplast] + 0.00152104 prot_P62100 [chloroplast] + 0.00138054 prot_P62109 [chloroplast] + 0.00172321 prot_P62113 [chloroplast] => O2, oxygen [chloroplast] + 4 H+, proton [thylakoidLumen] + 2 Plastoquinol-9 [chloroplast]
   Genes: ATTanz_1_CG10040 and ATTanz_1_CG10430 and ATTanz_1_CG11150 and ATTanz_1_CG11360 and ATTanz_1_1G15490 and ATTanz_1_1G42390 and ATTanz_1_1G59910 and ATTanz_1_1G70640 and ATTanz_1_2G14190 and ATTanz_1_2G29960 and ATTanz_1_3G30260 and ATTanz_1_4G14150 and ATTanz_1_5G66040 and AtCg00070 and AtCg00080 and AtCg00220 and AtCg00270 and AtCg00300 and AtCg00550 and AtCg00560 and AtCg00570 and AtCg00580 and AtCg00690 and AtCg00700